One subsystem of 1382920.3 (emmamglass/Bacterial_Pathogens_GENRE_Database), a genome-scale metabolic model of Helicobacter pylori oki102: 5 reactions and 7 genes.
The model file names no subsystems; reactions are grouped by the subsystem or pathway that their identifiers have in BiGG, VMH, KEGG or MetaCyc, so a group may be only a fragment of its pathway.
Gene identifiers with a prefix, such as rxy:Rxyl_0854, appear to be sequence matches in KEGG and can belong to other species.

- Phosphatidylglycerol + Diglucosyl-diacylglycerol <-> Glycerophosphoglycoglycerolipid + 1,2-Diacyl-sn-glycerol in the cytosol. Phosphatidylglycerol:Membrane-Derived-Oligosaccharide-D-Glucose Glycerophosphotransferase (EC 2.7.8.20), encoded by rxy:Rxyl_0854 or vrm:44547418_00016.
- ATP + 1,2-Diacyl-sn-glycerol <-> ADP + H+ + 1,2-diacyl-sn-glycerol 3-phosphate in the cytosol. ATP:1,2-diacylglycerol 3-phosphotransferase (EC 2.7.1.107), encoded by hpyb:HPOKI102_03530.
- CoA + 2 H+ + 1,2-diacyl-sn-glycerol 3-phosphate <-> 1-Acyl-sn-glycerol 3-phosphate + Acyl-CoA in the cytosol. Acyl-Coa:1-Acyl-Sn-Glycerol-3-Phosphate 2-O-Acyltransferase (EC 2.3.1.51), encoded by hpyb:HPOKI102_07120.
- Acyl-CoA + H+ + Glycerol-3-phosphate <-> 1-Acyl-sn-glycerol 3-phosphate + CoA in the cytosol. acyl-CoA:sn-glycerol-3-phosphate 1-O-acyltransferase (EC 2.3.1.15), encoded by hpyb:HPOKI102_07625 or hpyb:HPOKI102_01300.
- UDP-glucose + 1,2-Diacyl-sn-glycerol <-> Glcbeta1->3acyl2Gro + UDP in the cytosol. UDPglucose:1,2-diacylglycerol 3-D-glucosyltransferase (EC 2.4.1.157, 2.4.1.336), encoded by mpz:Marpi_0366.

Genes: rxy:Rxyl_0854, vrm:44547418_00016, hpyb:HPOKI102_03530, hpyb:HPOKI102_07625, hpyb:HPOKI102_01300, mpz:Marpi_0366, hpyb:HPOKI102_07120

Subsystem: Glycerolipid metabolism